Fluorobenzoate degradation - Rhodococcus sp. DN22
KEGG pathway rhoo00364
Organism: Rhodococcus sp. DN22 (Prokaryotes > Bacteria > Actinomycetota > Rhodococcus)
Derived from the reference map by orthology, which does not show that the pathway is active here.
Only part of this genome's gene assignments is listed here.
Class: Metabolism > Xenobiotics biodegradation and metabolism

[Reactions]
* 2-Bromomaleylacetate => 2-Maleylacetate. 2-Bromomaleylacetate + NADH + H+ <=> 2-Maleylacetate + NAD+ + Bromide (R07781, EC 1.3.1.32). Catalysed by maleylacetate reductase: RA302_04230.
* Bromoxynil => 3,5-Dibromo-4-hydroxybenzamide. Bromoxynil + H2O <=> 3,5-Dibromo-4-hydroxybenzamide (R07780, EC 4.2.1.84). Catalysed by nitrile hydratase subunit alpha: nthA (RA302_29580); nitrile hydratase subunit beta: nthB (RA302_29585).
* 3-Fluorocatechol => 2-Fluoro-cis,cis-muconate. 3-Fluorocatechol + Oxygen <=> 2-Fluoro-cis,cis-muconate (R08114, EC 1.13.11.1). Catalysed by catechol 1,2-dioxygenase: catA (RA302_26390).
* 5-Fluoromuconolactone => 2-Maleylacetate. 5-Fluoromuconolactone + H2O <=> 2-Maleylacetate + Hydrofluoric acid (R08120, EC 3.1.1.45). Catalysed by carboxymethylenebutenolidase: RA302_26575.
* 4-Fluorocatechol => 3-Fluoro-cis,cis-muconate. 4-Fluorocatechol + Oxygen <=> 3-Fluoro-cis,cis-muconate (R08115, EC 1.13.11.1). Catalysed by catechol 1,2-dioxygenase: catA.
* 3-Fluoro-cis,cis-muconate <=> 4-Fluoromuconolactone (R08116, EC 5.5.1.1). Catalysed by muconate cycloisomerase: RA302_26385.
* 4-Fluoromuconolactone => 2-Maleylacetate. 4-Fluoromuconolactone + H2O <=> 2-Maleylacetate + Hydrofluoric acid (R08121, EC 3.1.1.45). Catalysed by carboxymethylenebutenolidase: RA302_26575.
